Nitrogen metabolism in Aliivibrio salmonicida
Subsystem of Aliivibrio_salmonicida_A_A25_bc69__testmultiplegenomes_RAST_fbamodel_SEED_model (TheMEMOLab/SalmonMicrobialGenomeAtlas_SMGA), a genome-scale metabolic model of Aliivibrio salmonicida. It holds 7 reactions and 8 genes.
The model file names no subsystems; reactions are grouped by the subsystem or pathway that their identifiers have in BiGG, VMH, KEGG or MetaCyc, so a group may be only a fragment of its pathway.

- NADH + H+ + 2 NO → H2O + NAD + Nitrous oxide in the cytosol_0. nitrous oxide NAD plus oxidoreductase (EC 1.7.1.14), encoded by Aliivibrio_salmonicida_A_A25_bc69__testmultiplegenomes.RAST.CDS.2059.
- H+ + H2CO3 ⇌ H2O + CO2 in the cytosol_0. carbonate hydro lyase carbon dioxide forming (EC 4.2.1.1), encoded by Aliivibrio_salmonicida_A_A25_bc69__testmultiplegenomes.RAST.CDS.2460 or Aliivibrio_salmonicida_A_A25_bc69__testmultiplegenomes.RAST.CDS.922.
- 2 H2O + NH3 + 6 Cytochrome c3+ ⇌ 8 H+ + Nitrite + 6 Cytochrome c2+ in the cytosol_0. ammonia:ferricytochrome-c oxidoreductase (EC 1.7.2.2), encoded by Aliivibrio_salmonicida_A_A25_bc69__testmultiplegenomes.RAST.CDS.1047.
- 3 NADH + 5 H+ + Nitrite → 2 H2O + 3 NAD + NH3 in the cytosol_0. ammonium-hydroxide:NADP+ oxidoreductase (EC 1.6.6.-, 1.7.1.15, 1.7.1.4), encoded by Aliivibrio_salmonicida_A_A25_bc69__testmultiplegenomes.RAST.CDS.790 and Aliivibrio_salmonicida_A_A25_bc69__testmultiplegenomes.RAST.CDS.789 and Aliivibrio_salmonicida_A_A25_bc69__testmultiplegenomes.RAST.CDS.4087.
- 3 NADPH + 5 H+ + Nitrite → 2 H2O + 3 NADP + NH3 in the cytosol_0. Nitrite reductase NADPH (EC 1.7.1.4), encoded by Aliivibrio_salmonicida_A_A25_bc69__testmultiplegenomes.RAST.CDS.789 or Aliivibrio_salmonicida_A_A25_bc69__testmultiplegenomes.RAST.CDS.790.
- 2 H+ + Carbamate → CO2 + NH3 in the cytosol_0. carbamate hydro-lyase (EC 3.5.1.110, 4.2.1.104), encoded by unknown gene.
- H2O + NAD + NH3 ⇌ NADH + 2 H+ + Hydroxylamine in the cytosol_0. ammonia NAD plus oxidoreductase (EC 1.7.1.10, 1.7.99.1), encoded by Aliivibrio_salmonicida_A_A25_bc69__testmultiplegenomes.RAST.CDS.4057.

Genes: Aliivibrio_salmonicida_A_A25_bc69__testmultiplegenomes.RAST.CDS.2059, Aliivibrio_salmonicida_A_A25_bc69__testmultiplegenomes.RAST.CDS.790, Aliivibrio_salmonicida_A_A25_bc69__testmultiplegenomes.RAST.CDS.789, Aliivibrio_salmonicida_A_A25_bc69__testmultiplegenomes.RAST.CDS.4087, Aliivibrio_salmonicida_A_A25_bc69__testmultiplegenomes.RAST.CDS.2460, Aliivibrio_salmonicida_A_A25_bc69__testmultiplegenomes.RAST.CDS.922, Aliivibrio_salmonicida_A_A25_bc69__testmultiplegenomes.RAST.CDS.1047, Aliivibrio_salmonicida_A_A25_bc69__testmultiplegenomes.RAST.CDS.4057